Thiamine metabolism in an organism or community that the file does not name
Subsystem of bin1_SPAdes_re-assembly_contigs.fa_assembly.RAST.mdl (vicru93/Community-scale-metabolic-modelling-in-AD), a genome-scale metabolic model of an organism or community that the file does not name. It holds 5 reactions and 8 genes.
The model file names no subsystems; reactions are grouped by the subsystem or pathway that their identifiers have in BiGG, VMH, KEGG or MetaCyc, so a group may be only a fragment of its pathway.

- 4-Methyl-5--2-phosphoethyl-thiazole + 4-Amino-2-methyl-5-diphosphomethylpyrimidine -> PPi + Thiamine phosphate in the cytosol. 2-methyl-4-amino-5-hydroxymethylpyrimidine-diphosphate:4-methyl-5-(2-phosphoethyl)-thiazole 2-methyl-4-aminopyridine-5-methenyltransferase (EC 2.5.1.3), encoded by bin1_SPAdes_re-assembly_contigs.fa_assembly.RAST.CDS.1313_mRNA and bin1_SPAdes_re-assembly_contigs.fa_assembly.RAST.CDS.1313.
- ATP + Thiamin -> AMP + TPP + H+ in the cytosol. ATP:thiamine diphosphotransferase (EC 2.7.6.2), encoded by bin1_SPAdes_re-assembly_contigs.fa_assembly.RAST.CDS.914_mRNA and bin1_SPAdes_re-assembly_contigs.fa_assembly.RAST.CDS.914.
- Pyruvate + H+ + Glyceraldehyde3-phosphate -> CO2 + 1-deoxy-D-xylulose5-phosphate in the cytosol. 1-Deoxy-D-xylulose-5-phosphate pyruvate-lyase (carboxylating) (EC 2.2.1.7), encoded by bin1_SPAdes_re-assembly_contigs.fa_assembly.RAST.CDS.176_mRNA and bin1_SPAdes_re-assembly_contigs.fa_assembly.RAST.CDS.176.
- 2 H+ + 4-Amino-2-methyl-5-diphosphomethylpyrimidine + 2-(2-Carboxy-4-methylthiazol-5-yl)ethyl phosphate -> CO2 + PPi + Thiamine phosphate in the cytosol. thiamine-phosphate diphosphorylase (EC 2.5.1.3), encoded by bin1_SPAdes_re-assembly_contigs.fa_assembly.RAST.CDS.1313_mRNA and bin1_SPAdes_re-assembly_contigs.fa_assembly.RAST.CDS.1313.
- S-Adenosyl-L-methionine + AIR -> Formate + L-Methionine + H+ + CO + 4-Amino-5-phosphomethyl-2-methylpyrimidine + 5'-Deoxyadenosine in the cytosol. thiC (gene name) (EC 4.1.99.17), encoded by bin1_SPAdes_re-assembly_contigs.fa_assembly.RAST.CDS.1312 and bin1_SPAdes_re-assembly_contigs.fa_assembly.RAST.CDS.1312_mRNA.

Genes: bin1_SPAdes_re-assembly_contigs.fa_assembly.RAST.CDS.1313_mRNA, bin1_SPAdes_re-assembly_contigs.fa_assembly.RAST.CDS.1313, bin1_SPAdes_re-assembly_contigs.fa_assembly.RAST.CDS.914_mRNA, bin1_SPAdes_re-assembly_contigs.fa_assembly.RAST.CDS.914, bin1_SPAdes_re-assembly_contigs.fa_assembly.RAST.CDS.176_mRNA, bin1_SPAdes_re-assembly_contigs.fa_assembly.RAST.CDS.176, bin1_SPAdes_re-assembly_contigs.fa_assembly.RAST.CDS.1312, bin1_SPAdes_re-assembly_contigs.fa_assembly.RAST.CDS.1312_mRNA